Model Exported from COBRA Toolbox (Rimmi-K/chkn26): Pyruvate metabolism
Organism: an organism or community that the file does not name
12 reactions and 14 genes.
The model file names no subsystems; reactions are grouped by the subsystem or pathway that their identifiers have in BiGG, VMH, KEGG or MetaCyc, so a group may be only a fragment of its pathway.

reaction | equation | compartment | EC | gene rule | PMID
ACSm: acetyl-CoA synthetase | acetate + ATP + Coenzyme A => Acetyl-CoA + AMP + Diphosphate | mitochondria | 6.2.1.1 | G_416714 [ACSS1A] | -
ALCD2if: alcohol dehydrogenase, forward rxn (ethanol -> acetaldehyde) | ethanol + Nicotinamide adenine dinucleotide => acetaldehyde + proton + Nicotinamide adenine dinucleotide - reduced | cytosol | 1.1.1.1 | G_395979 [ADH6] or G_422705 [ADH4] or G_771920 [ADH1C] or G_100857280 [LOC100857280] | -
GCC2cm: glycine-cleavage complex (lipoamide), mitochondrial | dihydrolipoamide + Nicotinamide adenine dinucleotide <=> proton + lipoamide + Nicotinamide adenine dinucleotide - reduced | mitochondria | 1.8.1.4 | G_417699 [DLD] | -
ALCD22__D: alcohol dehydrogenase (D-lactaldehyde) | (R)-lactaldehyde + Nicotinamide adenine dinucleotide => proton + methylglyoxal + Nicotinamide adenine dinucleotide - reduced | cytosol | 1.1.1.79 | G_426806 [GRHPR] | -
GLYOXm: hydroxyacylglutathione hydrolase, mitochondrial | Water + (R)-S-lactoylglutathionate(1-) => Reduced glutathione + proton + (R)-lactate | mitochondria | 3.1.2.6 | G_416537 [HAGH] | -
ME2m: malic enzyme (NADP), mitochondrial | (S)-malate(2-) + Nicotinamide adenine dinucleotide phosphate => carbon dioxide + Nicotinamide adenine dinucleotide phosphate - reduced + pyruvate | mitochondria | 1.1.1.40 | G_374189 [ME1] or G_419019 [ME3] | -
PCm: pyruvate carboxylase | ATP + Bicarbonate + pyruvate => ADP + proton + Oxaloacetate + hydrogenphosphate | mitochondria | 6.4.1.1 | G_374263 [PC] | -
r0818: Transport reaction | dUMP [mitochondria] => dUMP [cytosol] | several | - | - | -
ACCOALm: acetate-CoA ligase (AMP-forming) | ATP + Coenzyme A + propionate => AMP + Propanoyl-CoA + Diphosphate | mitochondria | 6.2.1.17, 6.2.1.1 | G_416714 [ACSS1A] or G_417875 [ACSS3] | -
r0097: Acetate:CoA ligase (AMP-forming) Pyruvate metabolism EC:6.2.1.1 | acetate + ATP + proton => Acetyl adenylate + Diphosphate | cytosol | 6.2.1.1 | G_419158 [ACSS2] | -
r0068: Acetyl adenylate:CoA ligase (AMP-forming) Pyruvate metabolism EC:6.2.1.1 | Acetyl adenylate + Coenzyme A => Acetyl-CoA + AMP + proton | cytosol | 6.2.1.1 | G_419158 [ACSS2] | -
ACOAHi: acetyl-CoA hydrolase | Acetyl-CoA + Water => acetate + Coenzyme A + proton | cytosol | 3.1.2.1 | G_431627 [ACOT12] | -